allOutput (diCenzo-GC/S_meliloti_pSymA_swapping): Inositol phosphate metabolism
Organism: an organism or community that the file does not name
6 reactions and 9 genes.
The model file names no subsystems; reactions are grouped by the subsystem or pathway that their identifiers have in BiGG, VMH, KEGG or MetaCyc, so a group may be only a fragment of its pathway.

- DKHP <=> Glycerone-phosphate + 3-Oxopropanoate in the cytosol. 5-Dehydro-2-deoxy-D-glyconate-6-phosphate (EC 4.1.2.29), encoded by unknown gene.
- H2O + Inositol 1-phosphate => H+ + Phosphate + L-Inositol in the cytosol. myo-Inositol 1-phosphate phosphahydrolase (EC 3.1.3.25), encoded by Annotated_BL225C.CDS.9742 or Annotated_BL225C.CDS.13023 or Annotated_BL225C.CDS.13215 or Annotated_BL225C.CDS.6572.
- H2O + Inositol 4-phosphate => H+ + Phosphate + L-Inositol in the cytosol. myo-Inositol 4-phosphate phosphahydrolase (EC 3.1.3.25), encoded by Annotated_BL225C.CDS.9742 or Annotated_BL225C.CDS.13023 or Annotated_BL225C.CDS.13215 or Annotated_BL225C.CDS.6572.
- 2-Inosose => H2O + DKDI in the cytosol. 2,4,6/3,5-Pentahydroxycyclohexanone hydro-lyase (EC 4.2.1.44), encoded by Annotated_BL225C.CDS.10593 or (Annotated_BL225C.CDS.11387 or Annotated_BL225C.CDS.11449).
- H2O + DKDI => H+ + 5-Deoxy glucuronic acid in the cytosol. rxn12147 (EC 3.7.1.-, 3.7.1.22), encoded by Annotated_BL225C.CDS.10594.
- 5-Deoxy glucuronic acid <=> DKH in the cytosol. rxn12146 (EC 5.3.1.-), encoded by Annotated_BL225C.CDS.10592.